Path2Models BMID000000141196: Taurine and hypotaurine metabolism
Organism: Frankia sp. (strain CcI3)
8 reactions and 11 genes.
The model assigns no subsystems; reactions are grouped by the KEGG pathway of their KEGG reaction, so a group may be only a fragment of its pathway. Arrows are two-way because the pipeline did not curate directions.

1. L-glutamate:NAD+ oxidoreductase (deaminating), EC 1.4.1.2, 1.4.1.3, 1.4.1.4
   H2O + NAD(+) + L-glutamate <=> H(+) + NADH(2-) + NH4(+) + 2-oxoglutarate  (intracellular)
   Genes: Francci3_4390 or Francci3_3012 or Francci3_3013

2. Taurine, 2-oxoglutarate:O2 oxidoreductase (sulfite-forming), EC 1.14.11.17
   CO(2) + ammonioacetaldehyde + succinate(2-) + HSO(3)(-) <=> 2-oxoglutarate + taurine + dioxygen  (intracellular)
   Genes: Francci3_0252 or MetaCyc_GI1F_257_MONOMER

3. L-Cysteine:oxygen oxidoreductase, EC 1.13.11.20
   H(+) + 3-sulfino-L-alanine <=> dioxygen + L-cysteine zwitterion  (intracellular)
   Genes: MetaCyc_GI1F_1515_MONOMER

4. 3-Sulfo-L-alanine carboxy-lyase (taurine-forming), EC 4.1.1.-, 4.1.1.15, 4.1.1.29
   H(+) + L-cysteate(1-) <=> CO(2) + taurine  (intracellular)
   Genes: Francci3_0181

5. 3-Sulfino-L-alanine carboxy-lyase, EC 4.1.1.15, 4.1.1.29
   H(+) + 3-sulfino-L-alanine <=> CO(2) + hypotaurine zwitterion  (intracellular)
   Genes: Francci3_0181

6. L-Alanine:NAD+ oxidoreductase (deaminating), EC 1.4.1.1
   H2O + L-alanine zwitterion + NAD(+) <=> H(+) + NADH(2-) + NH4(+) + pyruvate  (intracellular)
   Genes: Francci3_0064 or MetaCyc_GI1F_2980_MONOMER

7. ATP:acetate phosphotransferase, EC 2.7.2.1, 2.7.2.15
   acetyl phosphate(2-) + ADP <=> acetate + ATP  (intracellular)
   Genes: Francci3_3545 or MetaCyc_GI1F_3588_MONOMER

8. acetyl-CoA:phosphate acetyltransferase, EC 2.3.1.8
   CoA + acetyl phosphate(2-) <=> acetyl-CoA(4-) + phosphate  (intracellular)

Genes: Francci3_4390, Francci3_3012, Francci3_3013, Francci3_0252, MetaCyc_GI1F_257_MONOMER, Francci3_0181, Francci3_3545, MetaCyc_GI1F_3588_MONOMER, Francci3_0064, MetaCyc_GI1F_2980_MONOMER, MetaCyc_GI1F_1515_MONOMER